One subsystem of KBase model GCF_000253275.1, a genome-scale metabolic model of Flavobacterium branchiophilum FL-15: 18 reactions and 21 genes.
The model file names no subsystems; reactions are grouped by the subsystem or pathway that their identifiers have in BiGG, VMH, KEGG or MetaCyc, so a group may be only a fragment of its pathway.

- ATP + L-Aspartate ⇌ ADP + 4-Phospho-L-aspartate in the cytosol. ATP:L-aspartate 4-phosphotransferase (EC 2.7.2.4), encoded by FBFL15_RS01255 and FBFL15_RS04915 and FBFL15_RS04920 and FBFL15_RS09000.
- NADPH + H+ + 4-Phospho-L-aspartate → NADP + Phosphate + L-Aspartate4-semialdehyde in the cytosol. L-Aspartate-4-semialdehyde:NADP+ oxidoreductase (phosphorylating) (EC 1.2.1.11), encoded by FBFL15_RS06185.
- NAD + L-Homoserine ⇌ NADH + H+ + L-Aspartate4-semialdehyde in the cytosol. L-Homoserine:NAD+ oxidoreductase (EC 1.1.1.3), encoded by FBFL15_RS04915 and FBFL15_RS04920 and FBFL15_RS09000.
- NADP + L-Homoserine ⇌ NADPH + H+ + L-Aspartate4-semialdehyde in the cytosol. L-Homoserine:NADP+ oxidoreductase (EC 1.1.1.3), encoded by FBFL15_RS04915 and FBFL15_RS04920 and FBFL15_RS09000.
- ATP + L-Homoserine ⇌ ADP + H+ + O-Phospho-L-homoserine in the cytosol. ATP:L-homoserine O-phosphotransferase (EC 2.7.1.39), encoded by FBFL15_RS09005.
- H2O + O-Phospho-L-homoserine → Phosphate + L-Threonine in the cytosol. O-phospho-L-homoserine phosphate-lyase (adding water;L-threonine-forming) (EC 4.2.3.1, 4.2.99.2), encoded by FBFL15_RS09010.
- L-Threonine → NH3 + 2-Oxobutyrate in the cytosol. L-threonine ammonia-lyase (2-oxobutanoate-forming) (EC 4.3.1.19), encoded by FBFL15_RS04175.
- H2O + Cystathionine ⇌ NH3 + L-Cysteine + 2-Oxobutyrate in the cytosol. L-cystathionine cysteine-lyase (deaminating; 2-oxobutanoate-forming) (EC 4.4.1.1), encoded by FBFL15_RS00930.
- NAD + 3-Phosphoglycerate ⇌ NADH + H+ + 3-Phosphonooxypyruvate in the cytosol. 3-Phospho-D-glycerate:NAD+ 2-oxidoreductase (EC 1.1.1.95), encoded by FBFL15_RS14075 and FBFL15_RS07475.
- 2-Oxoglutarate + phosphoserine ⇌ L-Glutamate + 3-Phosphonooxypyruvate in the cytosol. 3-Phosphoserine:2-oxoglutarate aminotransferase (EC 2.6.1.52), encoded by FBFL15_RS07480.
- Acetyl-CoA + Glycine ⇌ CoA + L-2-Amino-acetoacetate in the cytosol. Acetyl-CoA:glycine C-acetyltransferase (EC 2.3.1.29), encoded by FBFL15_RS05960.
- L-Alanine + Hydroxypyruvate → Pyruvate + L-Serine in the cytosol. L-Serine:pyruvate aminotransferase (EC 2.6.1.51), no gene assigned.
- L-Serine ⇌ NH3 + Pyruvate in the cytosol. L-serine ammonia-lyase (EC 4.2.1.13, 4.3.1.17, 4.3.1.19), encoded by FBFL15_RS05885.
- H2O + Glycine + 5-10-Methylenetetrahydrofolate ⇌ L-Serine + Tetrahydrofolate in the cytosol. 5,10-Methylenetetrahydrofolate:glycine hydroxymethyltransferase (EC 2.1.2.1), encoded by FBFL15_RS10385.
- L-Serine + Indoleglycerol phosphate → H2O + L-Tryptophan + Glyceraldehyde3-phosphate in the cytosol. L-serine hydro-lyase [adding 1-C-(indol-3-yl)glycerol 3-phosphate; L-tryptophan and glyceraldehyde-3-phosphate-forming] (EC 4.2.1.20), encoded by FBFL15_RS09530 and FBFL15_RS09520.
- Tetrahydrofolate + S-Aminomethyldihydrolipoylprotein → NH3 + 5-10-Methylenetetrahydrofolate + Dihydrolipolprotein in the cytosol. S-aminomethyldihydrolipoylprotein:(6S)-tetrahydrofolate aminomethyltransferase (ammonia-forming) (EC 2.1.2.10), encoded by FBFL15_RS09015 and FBFL15_RS05175.
- NAD + Dihydrolipolprotein ⇌ NADH + H+ + Lipoylprotein in the cytosol. dihydrolipoylprotein:NAD+ oxidoreductase (EC 1.8.1.4), encoded by FBFL15_RS05815 or (FBFL15_RS07015 and FBFL15_RS05175) or FBFL15_RS05175.
- Glycine + H+ + Lipoylprotein → CO2 + S-Aminomethyldihydrolipoylprotein in the cytosol. glycine:lipoylprotein oxidoreductase (decarboxylating and acceptor-aminomethylating) (EC 1.4.4.2), encoded by FBFL15_RS07015.

Genes: FBFL15_RS05885, FBFL15_RS05815, FBFL15_RS07015, FBFL15_RS05175, FBFL15_RS01255, FBFL15_RS04915, FBFL15_RS04920, FBFL15_RS09000, FBFL15_RS10385, FBFL15_RS06185, FBFL15_RS04175, FBFL15_RS09005, FBFL15_RS09010, FBFL15_RS14075, FBFL15_RS07475, FBFL15_RS09015, FBFL15_RS00930, FBFL15_RS09530, FBFL15_RS09520, FBFL15_RS05960, FBFL15_RS07480

Subsystem: Glycine, serine and threonine metabolism